One subsystem of Path2Models BMID000000142030, a genome-scale metabolic model of Prochlorococcus marinus (strain MIT 9515): 24 reactions and 20 genes.
The model assigns no subsystems; reactions are grouped by the KEGG pathway of their KEGG reaction, so a group may be only a fragment of its pathway. Arrows are two-way because the pipeline did not curate directions.

- H(+) + NADH(2-) + 3-phospho-hydroxypyruvate <-> 3-phospho-D-glycerate + NAD(+) in the intracellular. 3-Phospho-D-glycerate:NAD+ 2-oxidoreductase (EC 1.1.1.95), encoded by serA [P9515_15151].
- 3-phospho-D-glycerate <-> 2-phospho-D-glycerate in the intracellular. 2-Phospho-D-glycerate 2,3-phosphomutase (EC 5.4.2.1, 5.4.2.4), encoded by P9515_RS02870 [P9515_05791] or gpmI [P9515_16131].
- H(+) + 3-phospho-D-glycerate + ADP <-> D-glycerate + ATP in the intracellular. ATP:(R)-glycerate 3-phosphotransferase (EC 2.7.1.31), encoded by P9515_RS05075 [P9515_10421].
- H(+) + NADH(2-) + L-aspartate 4-semialdehyde <-> L-homoserine zwitterion + NAD(+) in the intracellular. L-Homoserine:NAD+ oxidoreductase (EC 1.1.1.3), encoded by P9515_RS05515 [P9515_11421].
- H(+) + O-phosphonato-L-homoserine(2-) + ADP <-> ATP + L-homoserine zwitterion in the intracellular. ATP:L-homoserine O-phosphotransferase (EC 2.7.1.39), encoded by thrB [P9515_06601].
- H(+) + L-aspartate 4-semialdehyde + NADPH <-> L-homoserine zwitterion + NADP(+) in the intracellular. L-homoserine:NADP+ oxidoreductase (EC 1.1.1.3), encoded by P9515_RS05515 [P9515_11421].
- H(+) + 4-phosphonato-L-aspartic acid(2-) + NADPH <-> L-aspartate 4-semialdehyde + NADP(+) + phosphate in the intracellular. L-Aspartate-4-semialdehyde:NADP+ oxidoreductase (phosphorylating) (EC 1.2.1.11), encoded by P9515_RS08855 [P9515_18441].
- H(+) + NADH(2-) + lipoylprotein <-> dihydrolipoylprotein + NAD(+) in the intracellular. dihydrolipoylprotein:NAD+ oxidoreductase (EC 1.8.1.4), encoded by lpdA [P9515_14591].
- NH4(+) + dihydrolipoylprotein + (6R)-5,10-methylenetetrahydrofolate <-> (6S)-5,6,7,8-tetrahydrofolate + S(8)-aminomethyldihydrolipoylprotein in the intracellular. S-aminomethyldihydrolipoylprotein:(6S)-tetrahydrofolate aminomethyltransferase (ammonia-forming) (EC 2.1.2.10), encoded by gcvT [P9515_18781] or glyA [P9515_02911].
- CO(2) + S(8)-aminomethyldihydrolipoylprotein <-> glycine + lipoylprotein in the intracellular. glycine:lipoylprotein oxidoreductase (decarboxylating and acceptor-aminomethylating) (EC 1.4.4.2), encoded by gcvP [P9515_18581].
- L-serine + glyoxylate <-> glycine + 3-hydroxypyruvate in the intracellular. L-Serine:glyoxylate aminotransferase (EC 2.6.1.45), encoded by P9515_RS04880 [P9515_10021] or glyA [P9515_02911].
- H2O + sarcosine + dioxygen <-> hydrogen peroxide + glycine + formaldehyde in the intracellular. sarcosine:oxygen oxidoreductase (demethylating) (EC 1.5.3.1), encoded by P9515_RS02040 [P9515_04101].
- H2O + Electron-transferring flavoprotein + sarcosine <-> a reduced electron-transfer flavoprotein + glycine + formaldehyde in the intracellular. sarcosine:electron-transfer flavoprotein oxidoreductase (demethylating) (EC 1.5.8.3), encoded by P9515_RS02040 [P9515_04101].
- (6R)-5,10-methylenetetrahydrofolate + H2O + glycine <-> L-serine + (6S)-5,6,7,8-tetrahydrofolate in the intracellular. 5,10-Methylenetetrahydrofolate:glycine hydroxymethyltransferase (EC 2.1.2.1), encoded by glyA [P9515_02911] or gcvT [P9515_18781].
- pyruvate + L-serine <-> L-alanine zwitterion + 3-hydroxypyruvate in the intracellular. L-Serine:pyruvate aminotransferase (EC 2.6.1.51), encoded by P9515_RS04880 [P9515_10021].
- NH4(+) + pyruvate <-> L-serine in the intracellular. L-serine ammonia-lyase (EC 4.2.1.13, 4.3.1.15, 4.3.1.17, 4.3.1.19), encoded by ilvA [P9515_09911].
- H2O + D-glyceraldehyde 3-phosphate + L-tryptophan zwitterion <-> L-serine + (1S,2R)-1-C-(indol-3-yl)glycerol 3-phosphate(2-) in the intracellular. L-serine hydro-lyase [adding 1-C-(indol-3-yl)glycerol 3-phosphate; L-tryptophan and glyceraldehyde-3-phosphate-forming] (EC 4.2.1.20), encoded by trpB [P9515_01931] or trpA [P9515_06371].
- H2O + glycine + dioxygen <-> NH4(+) + hydrogen peroxide + glyoxylate in the intracellular. glycine:oxygen oxidoreductase (deaminating) (EC 1.4.3.19, 1.4.3.3), encoded by P9515_RS09105 [P9515_18941] or P9515_RS04880 [P9515_10021].
- 2-oxoglutarate + glycine <-> glyoxylate + L-glutamate in the intracellular. Glycine:2-oxoglutarate aminotransferase (EC 2.6.1.4, 2.6.1.44), encoded by P9515_RS04880 [P9515_10021] or P9515_RS09105 [P9515_18941].
- H2O + 2 ferricytochrome c + glycine <-> 2 H(+) + NH4(+) + 2 ferrocytochrome c + glyoxylate in the intracellular. Glycine:ferricytochrome-c oxidoreductase (deaminating) (EC 1.4.2.1), encoded by P9515_RS04880 [P9515_10021] or P9515_RS09105 [P9515_18941].
- NH4(+) + 2-oxobutanoate <-> L-threonine zwitterion in the intracellular. L-threonine ammonia-lyase (2-oxobutanoate-forming) (EC 4.3.1.19), encoded by ilvA [P9515_09911].
- O-phosphonato-L-homoserine(2-) + H2O <-> L-threonine zwitterion + phosphate in the intracellular. O-phospho-L-homoserine phosphate-lyase (adding water;L-threonine-forming) (EC 4.2.3.1, 4.2.99.2), encoded by thrC [P9515_19071].
- ATP + L-aspartate(1-) <-> 4-phosphonato-L-aspartic acid(2-) + ADP in the intracellular. ATP:L-aspartate 4-phosphotransferase (EC 2.7.2.4), encoded by P9515_RS08825 [P9515_18381].
- homocysteine zwitterion + betaine <-> N,N-dimethylglycine zwitterion + L-methionine zwitterion in the intracellular. Trimethylaminoacetate:L-homosysteine S-methyltransferase (EC 2.1.1.5), encoded by metH [P9515_09591].

Genes: P9515_RS02870, gpmI, P9515_RS05075, P9515_RS04880, glyA, serA, P9515_RS08825, P9515_RS02040, gcvT, ilvA, P9515_RS09105, thrC, P9515_RS08855, thrB, gcvP, P9515_RS05515, lpdA, trpB, trpA, metH

Subsystem: Glycine, serine and threonine metabolism